Peptidoglycan biosynthesis in Lacticaseibacillus rhamnosus
Subsystem of Lactobacillus rhamnosus strain IBL027 (Tjmoutinho/Lactobacillus), a genome-scale metabolic model of Lacticaseibacillus rhamnosus. It holds 7 reactions and 5 genes.
The model file names no subsystems; reactions are grouped by the subsystem or pathway that their identifiers have in BiGG, VMH, KEGG or MetaCyc, so a group may be only a fragment of its pathway.

1. UDP-N-acetylmuramoyl-L-alanyl-D-glutamate:L-lysine gamma-ligase (ADP-forming) (rxn02009_c), EC 6.3.2.7
   ATP + L-Lysine + UDP-N-acetylmuramoyl-L-alanyl-D-glutamate <=> ADP + Phosphate + H+ + UDP-N-acetylmuramoyl-L-alanyl-D-glutamyl-L-lysine  (cytosol)
   Genes: 47715_._311_._peg_._306

2. Undecaprenyl-diphosphate phosphohydrolase (rxn03901_c), EC 3.6.1.27
   H2O + Bactoprenyl diphosphate => Phosphate + 2 H+ + Undecaprenylphosphate  (cytosol)
   Genes: 47715_._311_._peg_._2872

3. UDPMurAc(oyl-L-Ala-D-gamma-Glu-L-Lys-D-Ala-D-Ala):undecaprenyl-phosphate phospho-N-acetylmuramoyl-pentapeptide-transferase (rxn03903_c), EC 2.7.8.13
   Undecaprenylphosphate + UDPMurAc(oyl-L-Ala-D-gamma-Glu-L-Lys-D-Ala-D-Ala) <=> UMP + MurAc(oyl-L-Ala-D-gamma-Glu-L-Lys-D-Ala-D-Ala)-diphospho- undecaprenol  (cytosol)
   Genes: 47715_._311_._peg_._1947

4. UDP-N-acetylmuramoyl-L-alanyl-gamma-D-glutamyl-meso-2,6-diaminopimeloyl-D-alanyl-D-alanine:undecaprenyl-phosphate phospho-N-acetylmuramoyl-pentapeptide-transferase (rxn03904_c), EC 2.7.8.13
   Undecaprenylphosphate + UDP-N-acetylmuramoyl-L-alanyl-D-glutamyl-6-carboxy-L-lysyl-D-alanyl- D-alanine <=> UMP + Undecaprenyl-diphospho-N-acetylmuramoyl-L-alanyl-D-glutamyl-meso-2-6-diaminopimeloyl-D-alanyl-D-alanine  (cytosol)
   Genes: 47715_._311_._peg_._1947

5. UDP-N-acetyl-D-glucosamine:undecaprenyl-diphospho-N-acetylmuramoyl-L-alanyl-gamma-D-glutamyl-meso-2,6-diaminopimeloyl-D-alanyl-D-alanine 4-beta-N-acetylglucosaminlytransferase (rxn03408_c), EC 2.4.1.227
   UDP-N-acetylglucosamine + Undecaprenyl-diphospho-N-acetylmuramoyl-L-alanyl-D-glutamyl-meso-2-6-diaminopimeloyl-D-alanyl-D-alanine <=> UDP + Undecaprenyl-diphospho-N-acetylmuramoyl--N-acetylglucosamine-L-ala-D-glu-meso-2-6-diaminopimeloyl-D-ala-D-ala  (cytosol)
   Genes: 47715_._311_._peg_._1945

6. UDP-N-acetyl-D-glucosamine:N-acetyl-alpha-D-muramyl(oyl-L-Ala-gamma-D-Glu-L-Lys-D-Ala-D-Ala)-diphosphoundecaprenol 4-beta-N-acetylglucosaminlytransferase (rxn03933_c), EC 2.4.1.227
   UDP-N-acetylglucosamine + MurAc(oyl-L-Ala-D-gamma-Glu-L-Lys-D-Ala-D-Ala)-diphospho- undecaprenol <=> UDP + Undecaprenyl-diphospho-N-acetylmuramoyl-(N-acetylglucosamine)-L-alanyl-gamma-D-glutamyl-L-lysyl-D-alanyl-D-alanine  (cytosol)
   Genes: 47715_._311_._peg_._1945

7. Undecaprenyl-diphospho-N-acetylmuramoyl-(N-acetylglucosamine)-L-alanyl-gamma-D-glutamyl-L-lysyl-D-alanyl-D-alanine:ammonia ligase (ADP-forming) (rxn03407_c), EC 6.3.5.-
   ATP + NH3 + Undecaprenyl-diphospho-N-acetylmuramoyl-(N-acetylglucosamine)-L-alanyl-gamma-D-glutamyl-L-lysyl-D-alanyl-D-alanine => ADP + Phosphate + H+ + Undecaprenyl-diphospho-N-acetylmuramoyl-(N-acetylglucosamine)-L-alanyl-D-isoglutaminyl-L-lysyl-D-alanyl-D-alanine  (cytosol)
   Genes: 47715_._311_._peg_._1263